One subsystem of AGORA2 Edwardsiella tarda NBRC 105688, a genome-scale metabolic model of Edwardsiella tarda NBRC 105688, version 2.01: 8 reactions and 8 genes.

reaction | equation | compartment | EC | gene rule | PMID
CMP-N-acetylneuraminate:alpha-N-acetylneuraminyl-2,3-beta-D-galactoside alpha-2,8-N-acetylneuraminyltransferase | CMP-N-acetyl-beta-neuraminate(2-) + alpha-N-acetylneuraminosyl-(2->3)-beta-D-galactosyl-(1->4)-beta-D-glucosylceramide(1-) <-> CMP + GD3 + H+ | cytosol | - | ET1_RS13625 or WP_005283423.1 | -
CMP-N-acetylneuraminate:alpha-N-acetylneuraminyl-2,3-beta-D-galactoside alpha-2,8-N-acetylneuraminyltransferase | alpha-N-Acetylneuraminyl-2,3-beta-D-galactosyl-R + CMP-N-acetyl-beta-neuraminate(2-) <-> alpha-N-Acetylneuraminyl-2,8-alpha-N-acetylneuraminyl-2,3-beta-D- galactosyl-R + CMP + H+ | cytosol | - | WP_005283423.1 or ET1_RS13625 | -
Acylneuraminyl hydrolase | N-acetylneuraminate + GT1b <-> GQ1 + H2O | cytosol | - | bglX [WP_005288193.1] or ET1_RS11935 | -
Acylneuraminyl hydrolase | N-acetylneuraminate + D-galactosyl-N-acylsphingosine + H+ <-> N-Acetylneuraminyl-Galactosylceramide + H2O | cytosol | - | bglX [WP_005288193.1] or ET1_RS11935 | -
beta-D-mannoside mannohydrolase | beta-D-Mannoside + H2O <-> D-Mannose + ROH | cytosol | - | ET1_RS04035 | -
Dolichyl-beta-D-mannosyl-phosphate dolichylphosphohydrolase | Dolichyl phosphate D-mannose, human liver homolog + 10 H2O <-> dolichyl phosphate(2-) + 10 H+ + 10 D-Mannose | cytosol | - | pdeH [WP_005295548.1] | -
D-Glucoside glucohydrolase | D-Glucoside + H2O <-> D-glucose + ROH | cytosol | 3.2.1.20, 3.2.1.22 | ET1_RS04035 | -
UDP-alpha-D-galactose:D-galactosyl-(1->4)-beta-D-glucosyl-R 3-beta-galactosyltransferase | D-Galactosyl-1,4-beta-D-glucosyl-R + UDP-D-galactose(2-) <-> D-Galactosyl-1,3-beta-D-galactosyl-1,4-beta-D-glucosyl-R + H+ + UDP | cytosol | - | ET1_RS07355 or WP_005294982.1 | -

Subsystem: N-glycan degradation